Chloroalkane and chloroalkene degradation - Serratia marcescens subsp. marcescens Db11
KEGG pathway smac00625
Organism: Serratia marcescens subsp. marcescens Db11 (Prokaryotes > Bacteria > Enterobacteria > Serratia)
Derived from the reference map by orthology, which does not show that the pathway is active here.
Class: Metabolism > Xenobiotics biodegradation and metabolism

## Reactions
- Chloroacetaldehyde => Chloroacetic acid. Chloroacetaldehyde + NAD+ + H2O <=> Chloroacetic acid + NADH + H+ (R05286, EC 1.2.1.3). Catalysed by aldehyde dehydrogenase (NAD+): SMDB11_1578.
- trans-3-Chloro-2-propene-1-ol => trans-3-Chloroallyl aldehyde. trans-3-Chloro-2-propene-1-ol + NAD+ <=> trans-3-Chloroallyl aldehyde + NADH + H+ (R05233, EC 1.1.1.1). Catalysed by S-(hydroxymethyl)glutathione dehydrogenase / alcohol dehydrogenase: SMDB11_0823; acetaldehyde dehydrogenase / alcohol dehydrogenase: adhE (SMDB11_1973); alcohol dehydrogenase, propanol-preferring: adhP (SMDB11_1664).
- trans-3-Chloroallyl aldehyde => trans-3-Chloroacrylic acid. trans-3-Chloroallyl aldehyde + H2O <=> trans-3-Chloroacrylic acid + 2 H+ (R05237, EC 1.2.1.3). Catalysed by aldehyde dehydrogenase (NAD+): SMDB11_1578.
- cis-3-Chloro-2-propene-1-ol => cis-3-Chloroallyl aldehyde. cis-3-Chloro-2-propene-1-ol + NAD+ <=> cis-3-Chloroallyl aldehyde + NADH + H+ (R05234, EC 1.1.1.1). Catalysed by S-(hydroxymethyl)glutathione dehydrogenase / alcohol dehydrogenase: SMDB11_0823; acetaldehyde dehydrogenase / alcohol dehydrogenase: adhE; alcohol dehydrogenase, propanol-preferring: adhP.
- cis-3-Chloroallyl aldehyde => cis-3-Chloroacrylic acid. cis-3-Chloroallyl aldehyde + H2O <=> cis-3-Chloroacrylic acid + 2 H+ (R05238, EC 1.2.1.3). Catalysed by aldehyde dehydrogenase (NAD+): SMDB11_1578.
